# Cardiolipin Biosynthesis CL(20:3(11Z,14Z,17Z)/20:2(11Z,14Z)/18:2(9Z,12Z)/20:2(11Z,14Z)) (SMP0713035)

Organism: Rattus norvegicus
Category: Metabolite Pathway / Metabolic

## Summary
Cardiolipin (CL) is an important component of the inner mitochondrial membrane where it constitutes about 20% of the total lipid composition. It is essential for the optimal function of numerous enzymes that are involved in mitochondrial energy metabolism (Wikipedia). Cardiolipin biosynthesis occurs mainly in the mitochondria, but there also exists an alternative synthesis route for CDP-diacylglycerol that takes place in the endoplasmic reticulum. This second route may supplement this pathway. All membrane-localized enzymes are coloured dark green in the image. First, dihydroxyacetone phosphate (or glycerone phosphate) from glycolysis is used by the cytosolic enzyme glycerol-3-phosphate dehydrogenase [NAD(+)] to synthesize sn-glycerol 3-phosphate. Second, the mitochondrial outer membrane enzyme glycerol-3-phosphate acyltransferase esterifies an acyl-group to the sn-1 position of sn-glycerol 3-phosphate to form 1-acyl-sn-glycerol 3-phosphate (lysophosphatidic acid or LPA). Third, the enzyme 1-acyl-sn-glycerol-3-phosphate acyltransferase converts LPA into phosphatidic acid (PA or 1,2-diacyl-sn-glycerol 3-phosphate) by esterifying an acyl-group to the sn-2 position of the glycerol backbone. PA is then transferred to the inner mitochondrial membrane to continue cardiolipin synthesis. Fourth, magnesium-dependent phosphatidate cytidylyltransferase catalyzes the conversion of PA into CDP-diacylglycerol. Fifth, CDP-diacylglycerol--glycerol-3-phosphate 3-phosphatidyltransferase synthesizes phosphatidylglycerophosphate (PGP). Sixth, phosphatidylglycerophosphatase and protein-tyrosine phosphatase dephosphorylates PGP to form phosphatidylglycerol (PG). Last, cardiolipin synthase catalyzes the synthesis of cardiolipin by transferring a phosphatidyl group from a second CDP-diacylglycerol to PG. It requires a divalent metal cation cofactor.

## References
PMID 15057822, PMID 22673903, PMID 15489334, PMID 15632090